BV (cumbof/muODE): sucrose biosynthesis III
Organism: an organism or community that the file does not name
4 reactions and 3 genes.

reaction | equation | compartment | EC | gene rule | PMID
D-glucose-6-phosphate aldose-ketose-isomerase | D-glucose-6-phosphate <-> D-fructose-6-phosphate | cytosol | 5.3.1.9 | CP000139_1_1124 or CP000139_1_1827 or CP000139_1_4136 | -
beta-D-Glucose 6-phosphate ketol-isomerase | beta-D-Glucose 6-phosphate <-> D-fructose-6-phosphate | cytosol | 5.3.1.9 | CP000139_1_1124 or CP000139_1_1827 or CP000139_1_4136 | -
alpha-D-Glucose 6-phosphate ketol-isomerase | D-glucose-6-phosphate <-> beta-D-Glucose 6-phosphate | cytosol | 5.3.1.9 | CP000139_1_1124 or CP000139_1_1827 or CP000139_1_4136 | -
alpha-D-Glucose 6-phosphate ketol-isomerase | 6-O-phosphonato-alpha-D-glucopyranose <-> 6-O-phosphonato-beta-D-fructofuranose | cytosol | 5.3.1.9 | CP000139_1_1124 or CP000139_1_1827 or CP000139_1_4136 | -

Genes: CP000139_1_1124, CP000139_1_1827, CP000139_1_4136